Glycine, serine, alanine and threonine metabolism in Listeria monocytogenes
Subsystem of Listeria_monocytogenes_SLCC_2378 (opencobra/cobratoolbox), a genome-scale metabolic model of Listeria monocytogenes. It holds 19 reactions and 20 genes.

- H+ + L-2-amino-3-oxobutanoic acid → CO2 + ammonioacetone in the cytosol. L-2-amino-3-oxobutanoate decarboxylation (spontaneous) (EC 1.1.1.381), no gene assigned.
- ATP + L-aspartate(1-) → ADP + 4-Phospho-L-aspartate in the cytosol. aspartate kinase, irreversible, encoded by 879088.6.peg.1248 or 879088.6.peg.1457 or 879088.6.peg.2381.
- NADP+ + phosphate + L-Aspartate 4-semialdehyde ⇌ H+ + NADPH + 4-Phospho-L-aspartate in the cytosol. aspartate-semialdehyde dehydrogenase (EC 1.2.1.11), encoded by 879088.6.peg.1458.
- H+ + NADH + 3-hydroxypyruvate ⇌ NAD+ + D-glycerate in the cytosol. glycerate dehydrogenase, encoded by 879088.6.peg.97.
- H+ + NADPH + 3-hydroxypyruvate ⇌ NADP+ + D-glycerate in the cytosol. Glycerate dehydrogenase (NADP), encoded by 879088.6.peg.97.
- NAD+ + L-homoserine ⇌ H+ + NADH + L-Aspartate 4-semialdehyde in the cytosol. homoserine dehydrogenase (NADH), encoded by 879088.6.peg.2556.
- NADP+ + L-homoserine ⇌ H+ + NADPH + L-Aspartate 4-semialdehyde in the cytosol. homoserine dehydrogenase (NADPH) (EC 1.1.1.3), encoded by 879088.6.peg.2556.
- ATP + L-homoserine → H+ + ADP + O-phosphonato-L-homoserine(2-) in the cytosol. homoserine kinase (EC 2.7.1.39), encoded by 879088.6.peg.205 or 879088.6.peg.2554.
- H2O + O-phosphonato-L-homoserine(2-) → phosphate + L-threonine in the cytosol. threonine synthase (EC 4.2.3.1), encoded by 879088.6.peg.2555.
- L-threonine ⇌ acetaldehyde + Glycine in the cytosol. Threonine Aldolase, encoded by 879088.6.peg.332.
- H+ + Glycine + Lipoylprotein → CO2 + S-Aminomethyldihydrolipoylprotein in the cytosol. glycine-cleavage complex (EC 1.4.4.2), encoded by 879088.6.peg.1369 or 879088.6.peg.1370.
- 5,6,7,8-Tetrahydrofolate + S-Aminomethyldihydrolipoylprotein → Ammonium + Dihydrolipolprotein + 5,10-Methylenetetrahydrofolate in the cytosol. glycine cleavage complex (EC 2.1.2.10), encoded by 879088.6.peg.2432 and 879088.6.peg.1368.
- NAD+ + Dihydrolipolprotein → H+ + NADH + Lipoylprotein in the cytosol. glycine-cleavage complex (EC 1.8.1.4), encoded by (879088.6.peg.2432 and 879088.6.peg.1369 and 879088.6.peg.1370) or (879088.6.peg.2432).
- 5,6,7,8-Tetrahydrofolate + L-serine ⇌ H2O + Glycine + 5,10-Methylenetetrahydrofolate in the cytosol. glycine hydroxymethyltransferase, reversible (EC 2.1.2.1), encoded by 879088.6.peg.2548.
- L-threonine → 2-Oxobutanoate + Ammonium in the cytosol. L-threonine deaminase (EC 4.3.1.19), encoded by 879088.6.peg.2010.
- NAD+ + 3-Phospho-D-glycerate ⇌ H+ + NADH + 3-phosphonatooxypyruvate(3-) in the cytosol. 3-Phospho-D-glycerateNAD+ 2-oxidoreductase, encoded by 879088.6.peg.1708 or 879088.6.peg.2851.
- L-glutamate(1-) + 3-phosphonatooxypyruvate(3-) → 2-Oxoglutarate + O-Phospho-L-serine in the cytosol. phosphoserine transaminase (EC 2.6.1.52), encoded by 879088.6.peg.2852.
- H2O + O-Phospho-L-serine → phosphate + L-serine in the cytosol. phosphoserine phosphatase (L-serine) (EC 3.1.3.3), encoded by 879088.6.peg.917.
- H2O + D-O-Phosphoserine → phosphate + D-serine in the cytosol. phosphoserine phosphatase (d_Serine) (EC 3.1.3.3), encoded by 879088.6.peg.917.